Cell wall biosynthesis in Listeria monocytogenes
Subsystem of Listeria_monocytogenes_FSL_R2_561 (opencobra/cobratoolbox), a genome-scale metabolic model of Listeria monocytogenes. It holds 57 reactions and 29 genes.

1. CDP-glycerol polyglycerophosphate glycerophosphotransferase (CDPGLYCGPT)
   N-Acetyl-beta-D-mannosaminyl-1,4-N-acetyl-D- glucosaminyldiphosphoundecaprenol + 45 CDPglycerol ⇌ 45 H+ + Prenol-45n teichoic acid + 45 CMP  (cytosol)
   Genes: 393126.8.peg.1118

2. D-alanine-polyphosphoribitol ligase (ALAPGPL)
   45 ATP + 45 D-alanine + Prenol-45n teichoic acid → 45 H2O + 45 AMP + 45 Diphosphate + Prenol-45n teichoic acid-alanine substituted  (cytosol)
   Genes: 393126.8.peg.998 and 393126.8.peg.1001 and 393126.8.peg.1002 and 393126.8.peg.1000

3. Teichoic acid D-alanine substituted export (TECAAE)
   Prenol-45n teichoic acid-alanine substituted + Peptidoglycan polymer (n-1 subunits) ⇌ Undecaprenyl phosphate + glycerol teichoic acid (n=45), linked, D-ala substituted  (cytosol)
   Genes: 393126.8.peg.1105 and 393126.8.peg.1104

4. UDP-N-acetylglucosamine:undecaprenylphosphate N-acetylglucosamine -1-phosphate transferase (ACGAMT)
   UDP-N-acetyl-alpha-D-glucosamine(2-) + Undecaprenyl phosphate → UMP + Undecaprenyl diphospho N-acetyl-glucosamine  (cytosol)
   Genes: 393126.8.peg.2608 or 393126.8.peg.986

5. Minor teichoic acid synthesis (n=30) (TECA4S)
   H2O + 30 UDPglucose + 30 UDP-N-acetyl-D-galactosamine(2-) ⇌ 30 UMP + 30 UDP + minor teichoic acid (acetylgalactosamine glucose phosphate, n=30)  (cytosol)

6. phospho-N-acetylmuramoyl-pentapeptide-transferase (gamma-glutamate) (PAPPT2), EC 2.7.8.13
   Undecaprenyl phosphate + UDP-N-acetylmuramoyl-L-alanyl-gamma-D-glutamyl-L-lysyl-D-alanyl-D-alanine → UMP + Undecaprenyl-diphospho-N-acetylmuramoyl-L-alanyl-gamma-D-glutamyl-L-lysyl-D-alanyl-D-alanine  (cytosol)
   Genes: 393126.8.peg.2124

7. UDP-N-acetylglucosamine-N-acetylmuramyl-(pentapeptide)pyrophosphoryl-undecaprenol N-acetylglucosamine transferase (UAGPT2), EC 2.4.1.227
   UDP-N-acetyl-alpha-D-glucosamine(2-) + Undecaprenyl-diphospho-N-acetylmuramoyl-L-alanyl-gamma-D-glutamyl-L-lysyl-D-alanyl-D-alanine → H+ + UDP + Undecaprenyl-diphospho-N-acetylmuramoyl-(N-acetylglucosamine)-L-alanyl-gamma-D-glutamyl-L-lysyl-D-alanyl-D-alanine  (cytosol)
   Genes: 393126.8.peg.2122

8. glutamine synthetase (uaaGgla) (GLNSP2), EC 6.3.1.2, 6.3.5.-
   ATP + Ammonium + Undecaprenyl-diphospho-N-acetylmuramoyl-(N-acetylglucosamine)-L-alanyl-gamma-D-glutamyl-L-lysyl-D-alanyl-D-alanine → H+ + phosphate + ADP + Undecaprenyl-diphospho-N-acetylmuramoyl-(N-acetylglucosamine)-L-alanyl-D-isoglutaminyl-L-lysyl-D-alanyl-D-alanine  (cytosol)
   Genes: 393126.8.peg.1374

9. phospho-N-acetylmuramoyl-pentapeptide-transferase (meso-2,6-diaminopimelate) (PAPPT3), EC 2.7.8.13
   Undecaprenyl phosphate + UDP-N-acetylmuramoyl-L-alanyl-D-glutamyl-meso-2,6-diaminopimeloyl-D-alanyl-D-alanine → UMP + Undecaprenyl-diphospho-N-acetylmuramoyl-L-alanyl-D-glutamyl-meso-2,6-diaminopimeloyl-D-alanyl-D-alanine  (cytosol)
   Genes: 393126.8.peg.2124

10. UDP-N-acetylglucosamine-N-acetylmuramyl-(pentapeptide)pyrophosphoryl-undecaprenol N-acetylglucosamine transferase (UAGPT3), EC 2.4.1.227
   UDP-N-acetyl-alpha-D-glucosamine(2-) + Undecaprenyl-diphospho-N-acetylmuramoyl-L-alanyl-D-glutamyl-meso-2,6-diaminopimeloyl-D-alanyl-D-alanine → H+ + UDP + Undecaprenyl-diphospho-N-acetylmuramoyl-(N-acetylglucosamine)-L-ala-D-glu-meso-2,6-diaminopimeloyl-D-ala-D-ala  (cytosol)
   Genes: 393126.8.peg.2122

11. glutamine synthetase (uaagmda) (GLNSP3), EC 6.3.1.2
   ATP + Ammonium + Undecaprenyl-diphospho-N-acetylmuramoyl-(N-acetylglucosamine)-L-ala-D-glu-meso-2,6-diaminopimeloyl-D-ala-D-ala → H+ + phosphate + ADP + Undecaprenyl-diphospho-N-acetylmuramoyl-(N-acetylglucosamine)-L-alanyl-D-glutaminyl-meso-2,6-diaminopimeloyl-D-alanyl-D-alanine  (cytosol)
   Genes: 393126.8.peg.1374

12. Peptidoglycan subunit synthesis (PEPGLY)
   H+ + Undecaprenyl-diphospho-N-acetylmuramoyl-(N-acetylglucosamine)-L-ala-D-glu-meso-2,6-diaminopimeloyl-D-ala-D-ala + Peptidoglycan polymer (n-1 subunits) → CO2 + Undecaprenyl diphosphate + Peptidoglycan polymer (n subunits)  (cytosol)
   Genes: 393126.8.peg.2318 or 393126.8.peg.1977

13. undecaprenyl-diphosphatase (UDCPDP)
   H2O + Undecaprenyl diphosphate → H+ + phosphate + Undecaprenyl phosphate  (cytosol)

14. Teichoic acid glucose substituted export (TECAGE)
   Peptidoglycan polymer (n-1 subunits) + Prenol-45n teichoic acid-glucose substituted ⇌ Undecaprenyl phosphate + glycerol teichoic acid (n=45), linked, glucose substituted  (cytosol)
   Genes: 393126.8.peg.1105 and 393126.8.peg.1104

15. Teichoic acid unsubstituted export (TECAUE)
   Prenol-45n teichoic acid + Peptidoglycan polymer (n-1 subunits) ⇌ Undecaprenyl phosphate + glycerol teichoic acid (n=45), linked, unsubstituted  (cytosol)
   Genes: 393126.8.peg.1105 and 393126.8.peg.1104

16. Polyglycerol-phosphate alpha-glucosyltransferase (PGPGT)
   45 UDPglucose + Prenol-45n teichoic acid ⇌ 45 H+ + 45 UDP + Prenol-45n teichoic acid-glucose substituted  (cytosol)

17. Ethanolamine ammonia-lyase (ETHAAL), EC 4.3.1.7
   Ethanolamine → acetaldehyde + Ammonium  (cytosol)
   Genes: 393126.8.peg.1188 or 393126.8.peg.1187

18. glucosamine-1-phosphate N-acetyltransferase (G1PACT), EC 2.3.1.157, 2.3.1.4
   Acetyl-CoA + D-Glucosamine 1-phosphate → H+ + CoA + N-Acetyl-D-glucosamine 1-phosphate  (cytosol)
   Genes: 393126.8.peg.200

19. glutamine synthetase (uaaAgld) (GLNSP1), EC 6.3.1.2
   ATP + Ammonium + Undecaprenyl-diphospho-N-acetylmuramoyl-(N-acetylglucosamine)-L-alanyl-D-glutamyl-L-lysyl-D-alanyl-D-alanine → H+ + phosphate + ADP + Undecaprenyl-diphospho-N-acetylmuramoyl-(N-acetylglucosamine)-L-alanyl-D-glutaminyl-L-lysyl-D-alanyl-D-alanine  (cytosol)
   Genes: 393126.8.peg.1374

20. Hexadecanoyl(palmitoyl)-glycerol-3-phosphate O-acyltransferase (HDG3PACT)
   fa6coa,Iso-C16:0 CoA Isohexadecanoyl-CoA + Glycerol 3-phosphate ⇌ CoA + 1-hexadecanoyl-sn-glycerol 3-phosphate  (cytosol)
   Genes: 393126.8.peg.1359 and (393126.8.peg.1895 or 393126.8.peg.1896)

21. isoheptadecanoyl-UDP-glucosyltransferase (monoglucosyl) (IHDUDPMG)
   UDPglucose + 1,2-Diisoheptadecanoyl-sn-glycerol ⇌ H+ + UDP + Monoglucosyl-1,2 diisoheptadecanoylglycerol  (cytosol)

22. isoheptadecanoyl-UDP-glucosyltransferase (diglucosyl) (IHDUDPG)
   UDPglucose + Monoglucosyl-1,2 diisoheptadecanoylglycerol ⇌ H+ + UDP + Diglucosyl-1,2 diisoheptadecanoylglycerol  (cytosol)

23. isoheptadecanoyl-lipoteichoic acid synthesis (n=24), linked, unsubstituted (TECA1SI17)
   24 CDPglycerol + Diglucosyl-1,2 diisoheptadecanoylglycerol ⇌ 24 H+ + 24 CMP + Isoheptadecanoyllipoteichoic acid (n=24), linked, unsubstituted  (cytosol)

24. Isoheptadecanoyl-lipoteichoic acid synthesis n=24 linked glucose substituted (TECA2SI17)
   24 UDPglucose + Isoheptadecanoyllipoteichoic acid (n=24), linked, unsubstituted ⇌ 24 H+ + 24 UDP + Isoheptadecanoyllipoteichoic acid (n=24), linked, glucose substituted  (cytosol)

25. Isoheptadecanoyl-lipoteichoic acid synthesis n=24 unlinked D-alanine substituted (TECA3SI17)
   24 ATP + 24 D-alanine + Isoheptadecanoyllipoteichoic acid (n=24), linked, unsubstituted → 24 H2O + 24 AMP + 24 Diphosphate + Isoheptadecanoyllipoteichoic acid (n=24), linked, D-alanine substituted  (cytosol)
   Genes: 393126.8.peg.998

26. isoheptadecanoyl-lipoteichoic acid synthesis (n=24), linked, N-acetylglucosamine substituted (TECA5SI17)
   24 UDP-N-acetyl-alpha-D-glucosamine(2-) + Isoheptadecanoyllipoteichoic acid (n=24), linked, unsubstituted ⇌ 24 H+ + 24 UDP + Isoheptadecanoyllipoteichoic acid (n=24), linked, N-acetyl-D-glucosamine  (cytosol)
   Genes: 393126.8.peg.2608 or 393126.8.peg.986

27. phosphoglucosamine mutase (PGAMT), EC 5.4.2.10
   D-Glucosamine 1-phosphate ⇌ D-Glucosamine 6-phosphate  (cytosol)
   Genes: 393126.8.peg.2207 or 393126.8.peg.1957

28. Stearoyl-glycerol-3-phosphate O-acyltransferase (SGAT)
   Stearoyl-CoA (n-C18:0CoA) + Glycerol 3-phosphate → CoA + 1-octadecanoyl-sn-glycerol 3-phosphate  (cytosol)
   Genes: 393126.8.peg.1359 and (393126.8.peg.1895 or 393126.8.peg.1896)

29. Stearoyl-UDP-glucosyltransferase monoglucosyl (SUDPMGT)
   1,2-Diacyl-sn-glycerol (dioctadecanoyl, n-C18:0) + UDPglucose → H+ + UDP + Monoglucosyl-1,2 distearoylglycerol  (cytosol)

30. Stearoyl-UDP-glucosyltransferase diglucosyl (SUDPDGT)
   UDPglucose + Monoglucosyl-1,2 distearoylglycerol → H+ + UDP + Diglucosyl-1,2 distearoylglycerol  (cytosol)

31. stearoyl-lipoteichoic acid synthesis (n=24), linked, unsubstituted (TECA1S180)
   24 CDPglycerol + Diglucosyl-1,2 distearoylglycerol ⇌ 24 H+ + 24 CMP + Stearoyllipoteichoic acid (n=24), linked, unsubstituted  (cytosol)

32. Stearoyl-lipoteichoic acsd synthesis n=24 linked glucose substituted (TECA2S180)
   24 UDPglucose + Stearoyllipoteichoic acid (n=24), linked, unsubstituted ⇌ 24 H+ + 24 UDP + Stearoyllipoteichoic acid (n=24), linked, glucose substituted  (cytosol)

33. Stearoyl-lipoteichoic acid synthesis n=24 unlinked D-alanine substituted (TECA3S180)
   24 ATP + 24 D-alanine + Stearoyllipoteichoic acid (n=24), linked, unsubstituted → 24 H2O + 24 AMP + 24 Diphosphate + Stearoyllipoteichoic acid (n=24), linked, D-alanine substituted  (cytosol)
   Genes: 393126.8.peg.998

34. stearoyl-lipoteichoic acid synthesis (n=24), linked, N-acetylglucosamine substituted (TECA5S180)
   24 UDP-N-acetyl-alpha-D-glucosamine(2-) + Stearoyllipoteichoic acid (n=24), linked, unsubstituted ⇌ 24 H+ + 24 UDP + Stearoyllipoteichoic acid (n=24), linked, N-acetyl-D-glucosamine  (cytosol)
   Genes: 393126.8.peg.2608 or 393126.8.peg.986

35. Tetradecanoyl-CoA(myristoyl)-glycerol-3-phosphate O-acyltransferase (TDG3PACT)
   Tetradecanoyl-CoA (n-C14:0CoA) + Glycerol 3-phosphate ⇌ CoA + 1-tetradecanoyl-sn-glycerol 3-phosphate  (cytosol)
   Genes: 393126.8.peg.1359 and (393126.8.peg.1895 or 393126.8.peg.1896)

36. anteisoheptadecanoyl-lipoteichoic acid synthesis (n=24), linked, unsubstituted (TECA1SAI17)
   Diglucosyl-1,2 dianteisoheptadecanoylglycerol + 24 CDPglycerol ⇌ 24 H+ + 24 CMP + Anteisoheptadecanoyllipoteichoic acid (n=24), linked, unsubstituted  (cytosol)

37. Anteisoheptadecanoyl-lipoteichoic acid synthesis n=24 linked glucose substituted (TECA2SAI17)
   24 UDPglucose + Anteisoheptadecanoyllipoteichoic acid (n=24), linked, unsubstituted ⇌ 24 H+ + 24 UDP + Anteisoheptadecanoyllipoteichoic acid (n=24), linked, glucose substituted  (cytosol)

38. Anteisoheptadecanoyl-lipoteichoic acid synthesis n=24 unlinked D-alanine substituted (TECA3SAI17)
   24 ATP + 24 D-alanine + Anteisoheptadecanoyllipoteichoic acid (n=24), linked, unsubstituted → 24 H2O + 24 AMP + 24 Diphosphate + Anteisoheptadecanoyllipoteichoic acid (n=24), linked, D-alanine substituted  (cytosol)
   Genes: 393126.8.peg.998

39. anteisoheptadecanoyl-lipoteichoic acid synthesis (n=24), linked, N-acetylglucosamine substituted (TECA5SAI17)
   24 UDP-N-acetyl-alpha-D-glucosamine(2-) + Anteisoheptadecanoyllipoteichoic acid (n=24), linked, unsubstituted ⇌ 24 H+ + 24 UDP + Anteisoheptadecanoyllipoteichoic acid (n=24), linked, N-acetyl-D-glucosamine  (cytosol)
   Genes: 393126.8.peg.2608 or 393126.8.peg.986

40. Myristoyl-lipoteichoic acid synthesis n=24 unlinked D-alanine substituted (TECA3S140)
   24 ATP + 24 D-alanine + Myristoyllipoteichoic acid (n=24), linked, unsubstituted → 24 H2O + 24 AMP + 24 Diphosphate + Myristoyllipoteichoic acid (n=24), linked, D-alanine substituted  (cytosol)
   Genes: 393126.8.peg.998

41. Palmitoyl-lipoteichoic acid synthesis n=24 unlinked D-alanine substituted (TECA3S160)
   24 ATP + 24 D-alanine + Palmitoyllipoteichoic acid (n=24), linked, unsubstituted → 24 H2O + 24 AMP + 24 Diphosphate + Palmitoyllipoteichoic acid (n=24), linked, D-alanine substituted  (cytosol)
   Genes: 393126.8.peg.998

42. Anteisopentadecanoyl-lipoteichoic acid synthesis n=24 unlinked D-alanine substituted (TECA3SAI15)
   24 ATP + 24 D-alanine + Anteisopentadecanoyllipoteichoic acid (n=24), linked, unsubstituted → 24 H2O + 24 AMP + 24 Diphosphate + Anteisopentadecanoyllipoteichoic acid (n=24), linked, D-alanine substituted  (cytosol)
   Genes: 393126.8.peg.998

43. Isotetradecanoyl-lipoteichoic acid synthesis n=24 unlinked D-alanine substituted (TECA3SI14)
   24 ATP + 24 D-alanine + Isotetradecanoyllipoteichoic acid (n=24), linked, unsubstituted → 24 H2O + 24 AMP + 24 Diphosphate + Isotetradecanoyllipoteichoic acid (n=24), linked, D-alanine substituted  (cytosol)
   Genes: 393126.8.peg.998

44. Isopentadecanoyl-lipoteichoic acid synthesis n=24 unlinked D-alanine substituted (TECA3SI15)
   24 ATP + 24 D-alanine + Isopentadecanoyllipoteichoic acid (n=24), linked, unsubstituted → 24 H2O + 24 AMP + 24 Diphosphate + Isopentadecanoyllipoteichoic acid (n=24), linked, D-alanine substituted  (cytosol)
   Genes: 393126.8.peg.998

45. Isohexadecanoyl-lipoteichoic acid synthesis n=24 unlinked D-alanine substituted (TECA3SI16)
   24 ATP + 24 D-alanine + Isohexadecanoyllipoteichoic acid (n=24), linked, unsubstituted → 24 H2O + 24 AMP + 24 Diphosphate + Isohexadecanoyllipoteichoic acid (n=24), linked, D-alanine substituted  (cytosol)
   Genes: 393126.8.peg.998

46. myristoyl-lipoteichoic acid synthesis (n=24), linked, N-acetylglucosamine substituted (TECA5S140)
   24 UDP-N-acetyl-alpha-D-glucosamine(2-) + Myristoyllipoteichoic acid (n=24), linked, unsubstituted ⇌ 24 H+ + 24 UDP + Myristoyllipoteichoic acid (n=24), linked, N-acetyl-D-glucosamine  (cytosol)
   Genes: 393126.8.peg.2608 or 393126.8.peg.986

47. palmitoyl-lipoteichoic acid synthesis (n=24), linked, N-acetylglucosamine substituted (TECA5S160)
   24 UDP-N-acetyl-alpha-D-glucosamine(2-) + Palmitoyllipoteichoic acid (n=24), linked, unsubstituted ⇌ 24 H+ + 24 UDP + Palmitoyllipoteichoic acid (n=24), linked, N-acetyl-D-glucosamine  (cytosol)
   Genes: 393126.8.peg.2608 or 393126.8.peg.986

48. anteisopentadecanoyl-lipoteichoic acid synthesis (n=24), linked, N-acetylglucosamine substituted (TECA5SAI15)
   24 UDP-N-acetyl-alpha-D-glucosamine(2-) + Anteisopentadecanoyllipoteichoic acid (n=24), linked, unsubstituted ⇌ 24 H+ + 24 UDP + Anteisopentadecanoyllipoteichoic acid (n=24), linked, N-acetyl-D-glucosamine  (cytosol)
   Genes: 393126.8.peg.2608 or 393126.8.peg.986

49. isotetradecanoyl-lipoteichoic acid synthesis (n=24), linked, N-acetylglucosamine substituted (TECA5SI14)
   24 UDP-N-acetyl-alpha-D-glucosamine(2-) + Isotetradecanoyllipoteichoic acid (n=24), linked, unsubstituted ⇌ 24 H+ + 24 UDP + Isotetradecanoyllipoteichoic acid (n=24), linked, N-acetyl-D-glucosamine  (cytosol)
   Genes: 393126.8.peg.2608 or 393126.8.peg.986

50. isopentadecanoyl-lipoteichoic acid synthesis (n=24), linked, N-acetylglucosamine substituted (TECA5SI15)
   24 UDP-N-acetyl-alpha-D-glucosamine(2-) + Isopentadecanoyllipoteichoic acid (n=24), linked, unsubstituted ⇌ 24 H+ + 24 UDP + Isopentadecanoyllipoteichoic acid (n=24), linked, N-acetyl-D-glucosamine  (cytosol)
   Genes: 393126.8.peg.2608 or 393126.8.peg.986

51. isohexadecanoyl-lipoteichoic acid synthesis (n=24), linked, N-acetylglucosamine substituted (TECA5SI16)
   24 UDP-N-acetyl-alpha-D-glucosamine(2-) + Isohexadecanoyllipoteichoic acid (n=24), linked, unsubstituted ⇌ 24 H+ + 24 UDP + Isohexadecanoyllipoteichoic acid (n=24), linked, N-acetyl-D-glucosamine  (cytosol)
   Genes: 393126.8.peg.2608 or 393126.8.peg.986

52. UDP-N-acetylenolpyruvoylglucosamine reductase (UAPGR), EC 1.3.1.98
   H+ + NADPH + UDP-N-acetyl-3-O-(1-carboxyvinyl)-D-glucosamine → NADP+ + UDP-N-acetylmuramate  (cytosol)
   Genes: 393126.8.peg.724 or 393126.8.peg.1498

53. UDP-N-acetylmuramoyl-L-alanine synthetase (UAMAS), EC 6.3.2.8
   ATP + L-alanine + UDP-N-acetylmuramate → H+ + phosphate + ADP + UDP-N-acetylmuramoyl-L-alanine  (cytosol)
   Genes: 393126.8.peg.1685

54. UDP-N-acetylmuramoyl-L-alanyl-D-glutamate synthetase (UAMAGS), EC 6.3.2.9
   ATP + D-Glutamate + UDP-N-acetylmuramoyl-L-alanine → H+ + phosphate + ADP + UDP-N-acetylmuramoyl-L-alanyl-D-glutamate  (cytosol)
   Genes: 393126.8.peg.2123

55. UDP-N-acetylmuramoyl-L-alanyl-D-glutamyl-meso-2,6-diaminopimelate synthetase (UAAGDS), EC 6.3.2.13
   ATP + meso-2,6-Diaminoheptanedioate + UDP-N-acetylmuramoyl-L-alanyl-D-glutamate → H+ + phosphate + ADP + UDP-N-acetylmuramoyl-L-alanyl-D-gamma-glutamyl-meso-2,6-diaminopimelate  (cytosol)
   Genes: 393126.8.peg.2125

56. UDP-N-acetylmuramoyl-L-alanyl-D-glutamyl-meso-2,6-diaminopimeloyl-D-alanyl-D-alanine synthetase (UGMDDS), EC 6.3.2.10
   ATP + D-Alanyl-D-alanine + UDP-N-acetylmuramoyl-L-alanyl-D-gamma-glutamyl-meso-2,6-diaminopimelate → H+ + phosphate + ADP + UDP-N-acetylmuramoyl-L-alanyl-D-glutamyl-meso-2,6-diaminopimeloyl-D-alanyl-D-alanine  (cytosol)
   Genes: 393126.8.peg.879

57. URFGTT, EC 2.1.1.163, 2.1.1.201
   S-Adenosyl-L-methionine + 2-Octaprenyl-6-methoxy-1,4-benzoquinone → H+ + S-Adenosyl-L-homocysteine + 2-Octaprenyl-3-methyl-6-methoxy-1,4-benzoquinone  (cytosol)
   Genes: 393126.8.peg.1384

Genes: 393126.8.peg.2608, 393126.8.peg.986, 393126.8.peg.998, 393126.8.peg.1001, 393126.8.peg.1002, 393126.8.peg.1000, 393126.8.peg.1118, 393126.8.peg.1188, 393126.8.peg.1187, 393126.8.peg.200, 393126.8.peg.1374, 393126.8.peg.1359, 393126.8.peg.1895, 393126.8.peg.1896, 393126.8.peg.2124, 393126.8.peg.2318, 393126.8.peg.1977, 393126.8.peg.2207, 393126.8.peg.1957, 393126.8.peg.1105, 393126.8.peg.1104, 393126.8.peg.2125, 393126.8.peg.2122, 393126.8.peg.2123, 393126.8.peg.1685, 393126.8.peg.724, 393126.8.peg.1498, 393126.8.peg.879, 393126.8.peg.1384